One subsystem of 371601.0 (lanl/friendlyNets), a genome-scale metabolic model of Bacteroides xylanisolvens: 12 reactions and 14 genes.
The model file names no subsystems; reactions are grouped by the subsystem or pathway that their identifiers have in BiGG, VMH, KEGG or MetaCyc, so a group may be only a fragment of its pathway.

- ATP + D-Ribose -> ADP + H+ + ribose-5-phosphate in the cytosol. ATP:D-ribose 5-phosphotransferase (EC 2.7.1.15), encoded by UYI75239.1 or UYI75206.1 or UYI75205.1.
- ribose-5-phosphate <-> D-Ribulose5-phosphate in the cytosol. D-ribose-5-phosphate aldose-ketose-isomerase (EC 5.3.1.6), encoded by UYI73082.1 or UYI75974.1.
- D-Ribulose5-phosphate <-> D-Xylulose5-phosphate in the cytosol. D-Ribulose-5-phosphate 3-epimerase (EC 5.1.3.1), encoded by UYI73920.1.
- Glyceraldehyde3-phosphate + Sedoheptulose7-phosphate <-> ribose-5-phosphate + D-Xylulose5-phosphate in the cytosol. Sedoheptulose-7-phosphate:D-glyceraldehyde-3-phosphate glycolaldehyde transferase (EC 2.2.1.1), encoded by UYI73081.1.
- ATP + ribose-5-phosphate <-> AMP + H+ + PRPP in the cytosol. ATP:D-ribose-5-phosphate diphosphotransferase (EC 2.7.6.1), encoded by UYI76987.1.
- ATP + 2-keto-3-deoxygluconate -> ADP + H+ + 2-Keto-3-deoxy-6-phosphogluconate in the cytosol. ATP:2-dehydro-3-deoxy-D-gluconate 6-phosphotransferase (EC 2.7.1.178, 2.7.1.45), encoded by UYI76655.1.
- 2-Keto-3-deoxy-6-phosphogluconate <-> Pyruvate + Glyceraldehyde3-phosphate in the cytosol. 2-dehydro-3-deoxy-D-gluconate-6-phosphate D-glyceraldehyde-3-phosphate-lyase (EC 4.1.2.-, 4.1.2.14), encoded by UYI76656.1.
- Glyceraldehyde3-phosphate + Sedoheptulose7-phosphate <-> D-fructose-6-phosphate + D-Erythrose4-phosphate in the cytosol. sedoheptulose-7-phosphate:D-glyceraldehyde-3-phosphate glyceronetransferase (EC 2.2.1.2), encoded by UYI76245.1.
- deoxyribose-5-phosphate <-> Acetaldehyde + Glyceraldehyde3-phosphate in the cytosol. 2-deoxy-D-ribose-5-phosphate acetaldehyde-lyase (D-glyceraldehyde-3-phosphate-forming) (EC 4.1.2.4), encoded by UYI74752.1.
- 6-phospho-D-glucono-1-5-lactone + H2O -> H+ + 6-Phospho-D-gluconate in the cytosol. 6-Phospho-D-glucono-1,5-lactone lactonohydrolase (EC 3.1.1.31), encoded by UYI72792.1.
- NADP + 6-Phospho-D-gluconate -> NADPH + CO2 + D-Ribulose5-phosphate in the cytosol. 6-Phospho-D-gluconate:NADP+ 2-oxidoreductase (decarboxylating) (EC 1.1.1.351, 1.1.1.44), encoded by UYI72794.1.
- ADP + H+ + deoxyribose-5-phosphate <-> Thyminose + ATP in the cytosol. Deoxyribokinase (EC 2.7.1.15), encoded by UYI75239.1 or UYI75206.1 or UYI75205.1.

Subsystem: Pentose phosphate pathway